Glycine, serine and threonine metabolism in an organism or community that the file does not name
Subsystem of bin10.mdl (vicru93/Community-scale-metabolic-modelling-in-AD), a genome-scale metabolic model of an organism or community that the file does not name. It holds 15 reactions and 22 genes.
The model file names no subsystems; reactions are grouped by the subsystem or pathway that their identifiers have in BiGG, VMH, KEGG or MetaCyc, so a group may be only a fragment of its pathway.

- ATP + L-Aspartate <=> ADP + 4-Phospho-L-aspartate in the cytosol. ATP:L-aspartate 4-phosphotransferase (EC 2.7.2.4), encoded by bin10.fa_assembly.RAST.CDS.1335_mRNA and bin10.fa_assembly.RAST.CDS.1335.
- NADPH + H+ + 4-Phospho-L-aspartate => NADP + Phosphate + L-Aspartate4-semialdehyde in the cytosol. L-Aspartate-4-semialdehyde:NADP+ oxidoreductase (phosphorylating) (EC 1.2.1.11), encoded by bin10.fa_assembly.RAST.CDS.1336 and bin10.fa_assembly.RAST.CDS.1336_mRNA.
- ATP + Glycerate => ADP + H+ + 3-Phosphoglycerate in the cytosol. ATP:(R)-glycerate 3-phosphotransferase (EC 2.7.1.31), encoded by bin10.fa_assembly.RAST.CDS.1258 and bin10.fa_assembly.RAST.CDS.1258_mRNA.
- L-Threonine => NH3 + 2-Oxobutyrate in the cytosol. L-threonine ammonia-lyase (2-oxobutanoate-forming) (EC 4.3.1.19), encoded by bin10.fa_assembly.RAST.CDS.91.
- L-Threonine <=> Glycine + Acetaldehyde in the cytosol. L-threonine acetaldehyde-lyase (glycine-forming) (EC 4.1.2.5), encoded by bin10.fa_assembly.RAST.CDS.795_mRNA and bin10.fa_assembly.RAST.CDS.795.
- H2O + Glycine + 5-10-Methylenetetrahydrofolate <=> L-Serine + Tetrahydrofolate in the cytosol. 5,10-Methylenetetrahydrofolate:glycine hydroxymethyltransferase (EC 2.1.2.1), encoded by bin10.fa_assembly.RAST.CDS.789 and bin10.fa_assembly.RAST.CDS.789_mRNA.
- L-Serine => NH3 + Pyruvate in the cytosol. L-serine ammonia-lyase (EC 4.3.1.17, 4.3.1.19), encoded by bin10.fa_assembly.RAST.CDS.91 or bin10.fa_assembly.RAST.CDS.1205.
- Tetrahydrofolate + S-Aminomethyldihydrolipoylprotein => NH3 + 5-10-Methylenetetrahydrofolate + Dihydrolipolprotein in the cytosol. S-aminomethyldihydrolipoylprotein:(6S)-tetrahydrofolate aminomethyltransferase (ammonia-forming) (EC 2.1.2.10), encoded by bin10.fa_assembly.RAST.CDS.404_mRNA and bin10.fa_assembly.RAST.CDS.404 and bin10.fa_assembly.RAST.CDS.405_mRNA and bin10.fa_assembly.RAST.CDS.405.
- NAD + Dihydrolipolprotein <=> NADH + H+ + Lipoylprotein in the cytosol. dihydrolipoylprotein:NAD+ oxidoreductase (EC 1.8.1.4), encoded by bin10.fa_assembly.RAST.CDS.401 and bin10.fa_assembly.RAST.CDS.401_mRNA.
- Glycine + H+ + Lipoylprotein => CO2 + S-Aminomethyldihydrolipoylprotein in the cytosol. glycine:lipoylprotein oxidoreductase (decarboxylating and acceptor-aminomethylating) (EC 1.4.4.2), encoded by (bin10.fa_assembly.RAST.CDS.402_mRNA and bin10.fa_assembly.RAST.CDS.402) or (bin10.fa_assembly.RAST.CDS.403 and bin10.fa_assembly.RAST.CDS.403_mRNA).
- L-Allothreonine <=> Glycine + Acetaldehyde in the cytosol. L-Allothreonine acetaldehyde-lyase (EC 4.1.2.48, 4.1.2.5, 4.1.2.49), encoded by bin10.fa_assembly.RAST.CDS.795_mRNA and bin10.fa_assembly.RAST.CDS.795.
- L-Glutamate + Glyoxalate => 2-Oxoglutarate + Glycine in the cytosol. Glycine:2-oxoglutarate aminotransferase (EC 2.6.1.4, 2.6.1.44), no gene assigned.
- BET + Homocysteine => L-Methionine + Dimethylglycine in the cytosol. Trimethylaminoacetate:L-homosysteine S-methyltransferase (EC 2.1.1.5), no gene assigned.
- S-Adenosyl-homocysteine + H+ + Sarcosine => S-Adenosyl-L-methionine + Glycine in the cytosol. S-Adenosyl-L-methionine:glycine N-methyltransferase (EC 2.1.1.156, 2.1.1.20, 2.1.1.162), no gene assigned.
- NH3 + Glyoxalate + 2 H+ + 2 Cytochrome c2+ => H2O + Glycine + 2 Cytochrome c3+ in the cytosol. Glycine:ferricytochrome-c oxidoreductase (deaminating) (EC 1.4.2.1), no gene assigned.